Cardiolipin Biosynthesis CL(18:1(9Z)/16:0/20:2(11Z,14Z)/18:1(9Z)) (SMP0652020)

Organism: Rattus norvegicus
Category: Metabolite Pathway / Metabolic
Propagated by homology from SMP0214138

Summary:
Cardiolipin (CL) is an important component of the inner mitochondrial membrane where it constitutes about 20% of the total lipid composition. It is essential for the optimal function of numerous enzymes that are involved in mitochondrial energy metabolism (Wikipedia). Cardiolipin biosynthesis occurs mainly in the mitochondria, but there also exists an alternative synthesis route for CDP-diacylglycerol that takes place in the endoplasmic reticulum. This second route may supplement this pathway. All membrane-localized enzymes are coloured dark green in the image. First, dihydroxyacetone phosphate (or glycerone phosphate) from glycolysis is used by the cytosolic enzyme glycerol-3-phosphate dehydrogenase [NAD(+)] to synthesize sn-glycerol 3-phosphate. Second, the mitochondrial outer membrane enzyme glycerol-3-phosphate acyltransferase esterifies an acyl-group to the sn-1 position of sn-glycerol 3-phosphate to form 1-acyl-sn-glycerol 3-phosphate (lysophosphatidic acid or LPA). Third, the enzyme 1-acyl-sn-glycerol-3-phosphate acyltransferase converts LPA into phosphatidic acid (PA or 1,2-diacyl-sn-glycerol 3-phosphate) by esterifying an acyl-group to the sn-2 position of the glycerol backbone. PA is then transferred to the inner mitochondrial membrane to continue cardiolipin synthesis. Fourth, magnesium-dependent phosphatidate cytidylyltransferase catalyzes the conversion of PA into CDP-diacylglycerol. Fifth, CDP-diacylglycerol--glycerol-3-phosphate 3-phosphatidyltransferase synthesizes phosphatidylglycerophosphate (PGP). Sixth, phosphatidylglycerophosphatase and protein-tyrosine phosphatase dephosphorylates PGP to form phosphatidylglycerol (PG). Last, cardiolipin synthase catalyzes the synthesis of cardiolipin by transferring a phosphatidyl group from a second CDP-diacylglycerol to PG. It requires a divalent metal cation cofactor.

References:
PMID 15057822, PMID 22673903, PMID 15489334, PMID 15632090